iCre1355_mixo (FarukEfe/McMasterU-iGEM-2025-Modelling): Glycerolipid metabolism (part 2 of 4)
Organism: Chlamydomonas reinhardtii
348 reactions and 65 genes.

87. triacylglycerol acylhydrolase (18:1(11Z)/18:1(9Z)/18:0) (TAGAH18111Z1819Z180)
   Triacylglycerol (18:1(11Z)/18:1(9Z)/18:0) + H2O -> 1,2-Diacyl-sn-glycerol (1-(11Z)-octadecenoyl,2-(9Z)-octadecenoyl, 18:1(11Z)/18:1(9Z)) + octadecanoate (n-C18:0) + H+  (cytosol)
   Genes: Cre01.g002400.t1.1 or Cre03.g144524.t1.1 or Cre14.g611552.t1.1 or Cre14.g615550.t1.1 or Cre09.g391986.t1.1 or Cre03.g193500.t1.2 or Cre05.g234801.t1.1 or Cre06.g275150.t1.2 or Cre07.g325150.t1.1 or Cre12.g541352.t1.1 or Cre12.g541352.t2.1 or Cre12.g498750.t1.1 or Cre17.g698600.t1.1 or Cre17.g699100.t1.1 or Cre07.g322900.t1.1

88. acyl-CoA: diacylglycerol acyltransferase (18:1(11Z)) (ACOADAGAT18111Z1819Z18111Z)
   1,2-Diacyl-sn-glycerol (1-(11Z)-octadecenoyl,2-(9Z)-octadecenoyl, 18:1(11Z)/18:1(9Z)) + (11Z)-octadecenoyl-coa -> Triacylglycerol (18:1(11Z)/18:1(9Z)/18:1(11Z)) + CoA  (cytosol)
   Genes: Cre01.g045903.t1.1 or Cre12.g557750.t1.1 or Cre03.g205050.t1.2 or Cre09.g386912.t1.1 or Cre06.g299050.t1.2 or Cre02.g079050.t1.1

89. triacylglycerol acylhydrolase (18:1(11Z)/18:1(9Z)/18:1(11Z)) (TAGAH18111Z1819Z18111Z)
   Triacylglycerol (18:1(11Z)/18:1(9Z)/18:1(11Z)) + H2O -> 1,2-Diacyl-sn-glycerol (1-(11Z)-octadecenoyl,2-(9Z)-octadecenoyl, 18:1(11Z)/18:1(9Z)) + octadecenoate (18:1(11Z)) + H+  (cytosol)
   Genes: Cre01.g002400.t1.1 or Cre03.g144524.t1.1 or Cre14.g611552.t1.1 or Cre14.g615550.t1.1 or Cre09.g391986.t1.1 or Cre03.g193500.t1.2 or Cre05.g234801.t1.1 or Cre06.g275150.t1.2 or Cre07.g325150.t1.1 or Cre12.g541352.t1.1 or Cre12.g541352.t2.1 or Cre12.g498750.t1.1 or Cre17.g698600.t1.1 or Cre17.g699100.t1.1 or Cre07.g322900.t1.1

90. acyl-CoA: diacylglycerol acyltransferase (18:1(9Z)) (ACOADAGAT18111Z1819Z1819Z)
   1,2-Diacyl-sn-glycerol (1-(11Z)-octadecenoyl,2-(9Z)-octadecenoyl, 18:1(11Z)/18:1(9Z)) + (9Z)-octadecenoyl-coa -> Triacylglycerol (18:1(11Z)/18:1(9Z)/18:1(9Z)) + CoA  (cytosol)
   Genes: Cre01.g045903.t1.1 or Cre12.g557750.t1.1 or Cre03.g205050.t1.2 or Cre09.g386912.t1.1 or Cre06.g299050.t1.2 or Cre02.g079050.t1.1

91. triacylglycerol acylhydrolase (18:1(11Z)/18:1(9Z)/18:1(9Z)) (TAGAH18111Z1819Z1819Z)
   Triacylglycerol (18:1(11Z)/18:1(9Z)/18:1(9Z)) + H2O -> 1,2-Diacyl-sn-glycerol (1-(11Z)-octadecenoyl,2-(9Z)-octadecenoyl, 18:1(11Z)/18:1(9Z)) + octadecenoate (18:1(9Z)) + H+  (cytosol)
   Genes: Cre01.g002400.t1.1 or Cre03.g144524.t1.1 or Cre14.g611552.t1.1 or Cre14.g615550.t1.1 or Cre09.g391986.t1.1 or Cre03.g193500.t1.2 or Cre05.g234801.t1.1 or Cre06.g275150.t1.2 or Cre07.g325150.t1.1 or Cre12.g541352.t1.1 or Cre12.g541352.t2.1 or Cre12.g498750.t1.1 or Cre17.g698600.t1.1 or Cre17.g699100.t1.1 or Cre07.g322900.t1.1

92. acyl-CoA: diacylglycerol acyltransferase (18:3(5Z,9Z,12Z)) (ACOADAGAT18111Z1819Z1835Z9Z12Z)
   1,2-Diacyl-sn-glycerol (1-(11Z)-octadecenoyl,2-(9Z)-octadecenoyl, 18:1(11Z)/18:1(9Z)) + pinolenyl-coa -> Triacylglycerol (18:1(11Z)/18:1(9Z)/18:3(5Z,9Z,12Z)) + CoA  (cytosol)
   Genes: Cre01.g045903.t1.1 or Cre12.g557750.t1.1 or Cre03.g205050.t1.2 or Cre09.g386912.t1.1 or Cre06.g299050.t1.2 or Cre02.g079050.t1.1

93. triacylglycerol acylhydrolase (18:1(11Z)/18:1(9Z)/18:3(5Z,9Z,12Z)) (TAGAH18111Z1819Z1835Z9Z12Z)
   Triacylglycerol (18:1(11Z)/18:1(9Z)/18:3(5Z,9Z,12Z)) + H2O -> 1,2-Diacyl-sn-glycerol (1-(11Z)-octadecenoyl,2-(9Z)-octadecenoyl, 18:1(11Z)/18:1(9Z)) + pinolenic acid (18:3(5Z,9Z,12Z)) + H+  (cytosol)
   Genes: Cre01.g002400.t1.1 or Cre03.g144524.t1.1 or Cre14.g611552.t1.1 or Cre14.g615550.t1.1 or Cre09.g391986.t1.1 or Cre03.g193500.t1.2 or Cre05.g234801.t1.1 or Cre06.g275150.t1.2 or Cre07.g325150.t1.1 or Cre12.g541352.t1.1 or Cre12.g541352.t2.1 or Cre12.g498750.t1.1 or Cre17.g698600.t1.1 or Cre17.g699100.t1.1 or Cre07.g322900.t1.1

94. acyl-CoA: diacylglycerol acyltransferase (18:4(5Z,9Z,12Z,15Z)) (ACOADAGAT18111Z1819Z1845Z9Z12Z15Z)
   1,2-Diacyl-sn-glycerol (1-(11Z)-octadecenoyl,2-(9Z)-octadecenoyl, 18:1(11Z)/18:1(9Z)) + coniferonyl-coa -> Triacylglycerol (18:1(11Z)/18:1(9Z)/18:4(5Z,9Z,12Z,15Z)) + CoA  (cytosol)
   Genes: Cre01.g045903.t1.1 or Cre12.g557750.t1.1 or Cre03.g205050.t1.2 or Cre09.g386912.t1.1 or Cre06.g299050.t1.2 or Cre02.g079050.t1.1

95. triacylglycerol acylhydrolase (18:1(11Z)/18:1(9Z)/18:4(5Z,9Z,12Z,15Z)) (TAGAH18111Z1819Z1845Z9Z12Z15Z)
   Triacylglycerol (18:1(11Z)/18:1(9Z)/18:4(5Z,9Z,12Z,15Z)) + H2O -> 1,2-Diacyl-sn-glycerol (1-(11Z)-octadecenoyl,2-(9Z)-octadecenoyl, 18:1(11Z)/18:1(9Z)) + coniferonic acid (18:4(5Z,9Z,12Z,15Z))  (cytosol)
   Genes: Cre01.g002400.t1.1 or Cre03.g144524.t1.1 or Cre14.g611552.t1.1 or Cre14.g615550.t1.1 or Cre09.g391986.t1.1 or Cre03.g193500.t1.2 or Cre05.g234801.t1.1 or Cre06.g275150.t1.2 or Cre07.g325150.t1.1 or Cre12.g541352.t1.1 or Cre12.g541352.t2.1 or Cre12.g498750.t1.1 or Cre17.g698600.t1.1 or Cre17.g699100.t1.1 or Cre07.g322900.t1.1

96. betaine lipid synthase (3-amino-3-carboxypropyltransferase) (18:1(11Z)/18:1(9Z)) (ACPT18111Z1819Z)
   1,2-Diacyl-sn-glycerol (1-(11Z)-octadecenoyl,2-(9Z)-octadecenoyl, 18:1(11Z)/18:1(9Z)) + S-Adenosyl-L-methionine -> diacylglycerolhomoserine (18:1(11Z)/18:1(9Z)) + 5-Methylthioadenosine + H+  (cytosol)
   Genes: Cre07.g324200.t1.2

97. betaine lipid synthase (trimethylase) (18:1(11Z)/18:1(9Z)) (TM18111Z1819Z)
   diacylglycerolhomoserine (18:1(11Z)/18:1(9Z)) + 3 S-Adenosyl-L-methionine -> diacylglyceryl-N,N,N-trimethylhomoserine (18:1(11Z)/18:1(9Z)) + 3 S-Adenosyl-L-homocysteine + 3 H+  (cytosol)
   Genes: Cre07.g324200.t1.2

98. oleate desaturase (18:1(11Z)/18:2(9Z,12Z)) (DGTS) (DGTSDS18111Z1829Z12Z)
   diacylglyceryl-N,N,N-trimethylhomoserine (18:1(11Z)/18:1(9Z)) + O2 + 2 NADH -> diacylglyceryl-N,N,N-trimethylhomoserine (18:1(11Z)/18:2(9Z,12Z)) + 2 H2O + 2 NAD+  (cytosol)
   Genes: Cre13.g590500.t1.1 or Cre17.g711150.t1.2 or Cre06.g288650.t1.2

99. delta5 desaturase (18:1(11Z)/18:3(5Z,9Z,12Z)) (DGTS) (DGTSD5DS18111Z1835Z9Z12Z)
   diacylglyceryl-N,N,N-trimethylhomoserine (18:1(11Z)/18:2(9Z,12Z)) + O2 + 2 NADH -> diacylglyceryl-N,N,N-trimethylhomoserine (18:1(11Z)/18:3(5Z,9Z,12Z)) + 2 H2O + 2 NAD+  (cytosol)
   Genes: Cre10.g453600.t1.2 or Cre10.g453600.t2.1 or Cre13.g590500.t1.1 or Cre17.g711150.t1.2 or Cre06.g288650.t1.2

100. linoleate desaturase (18:1(11Z)/18:4(5Z,9Z,12Z,15Z)) (DGTS) (DGTSDS18111Z1845Z9Z12Z15Z)
   diacylglyceryl-N,N,N-trimethylhomoserine (18:1(11Z)/18:3(5Z,9Z,12Z)) + O2 + 2 NADH -> diacylglyceryl-N,N,N-trimethylhomoserine (18:1(11Z)/18:4(5Z,9Z,12Z,15Z)) + 2 H2O + 2 NAD+  (cytosol)
   Genes: Cre01.g037600.t1.1 or Cre01.g037650.t1.2 or Cre01.g037700.t1.2 or Cre13.g590500.t1.1 or Cre17.g711150.t1.2 or Cre06.g288650.t1.2

101. 1,2-diacyl-sn-glycerol acylhydrolase (18:1(11Z)/18:1(9Z)) (DAGAH18111Z1819Z)
   1,2-Diacyl-sn-glycerol (1-(11Z)-octadecenoyl,2-(9Z)-octadecenoyl, 18:1(11Z)/18:1(9Z)) + H2O -> 1-monoacylglycerol (18:1(11Z)) + octadecenoate (18:1(9Z)) + H+  (cytosol)
   Genes: Cre01.g002400.t1.1 or Cre03.g144524.t1.1 or Cre14.g611552.t1.1 or Cre14.g615550.t1.1 or Cre09.g391986.t1.1 or Cre03.g193500.t1.2 or Cre05.g234801.t1.1 or Cre06.g275150.t1.2 or Cre07.g325150.t1.1 or Cre12.g541352.t1.1 or Cre12.g541352.t2.1 or Cre12.g498750.t1.1 or Cre17.g698600.t1.1 or Cre17.g699100.t1.1 or Cre07.g322900.t1.1

102. diacylglycerol kinase (18:1(11Z)/18:1(9Z)) (DAGK18111Z1819Z)
   ATP + 1,2-Diacyl-sn-glycerol (1-(11Z)-octadecenoyl,2-(9Z)-octadecenoyl, 18:1(11Z)/18:1(9Z)) -> ADP + 1-(11Z)-octadecenoyl,2-(9Z)-octadecenoyl-sn-glycerol 3-phosphate + H+  (cytosol)
   Genes: Cre07.g312400.t1.1 or Cre07.g325550.t1.1

103. phospholipid: diacylglycerol acyltransferase (18:1(9Z)) (PLDAGAT16018111Z1819Z3)
   1-(11Z)-octadecenoyl,2-(9Z)-octadecenoyl-sn-glycerol 3-phosphate + 1,2-Diacyl-sn-glycerol (1-hexadecanoyl,2-(11Z)-octadecenoyl, 16:0/18:1(11Z)) -> 1-octadec-11-enoyl-sn-glycerol 3-phosphate + Triacylglycerol (16:0/18:1(11Z)/18:1(9Z))  (cytosol)
   Genes: Cre02.g106400.t1.1

104. phospholipid: diacylglycerol acyltransferase (18:1(9Z)) (PLDAGAT1601819Z1819Z3)
   1-(11Z)-octadecenoyl,2-(9Z)-octadecenoyl-sn-glycerol 3-phosphate + 1,2-Diacyl-sn-glycerol (1-hexadecanoyl,2-(9Z)-octadecenoyl, 16:0/18:1(9Z)) -> 1-octadec-11-enoyl-sn-glycerol 3-phosphate + Triacylglycerol (16:0/18:1(9Z)/18:1(9Z))  (cytosol)
   Genes: Cre02.g106400.t1.1

105. phospholipid: diacylglycerol acyltransferase (18:1(9Z)) (PLDAGAT1801819Z1819Z3)
   1-(11Z)-octadecenoyl,2-(9Z)-octadecenoyl-sn-glycerol 3-phosphate + 1,2-Diacyl-sn-glycerol (1-octadecanoyl,2-(9Z)-octadecenoyl, 18:0/18:1(9Z)) -> 1-octadec-11-enoyl-sn-glycerol 3-phosphate + Triacylglycerol (18:0/18:1(9Z)/18:1(9Z))  (cytosol)
   Genes: Cre02.g106400.t1.1

106. phospholipid: diacylglycerol acyltransferase (18:1(9Z)) (PLDAGAT18111Z18111Z1819Z3)
   1-(11Z)-octadecenoyl,2-(9Z)-octadecenoyl-sn-glycerol 3-phosphate + 1,2-Diacyl-sn-glycerol (1,2-di-(11Z)-octadecenoyl, 18:1(11Z)/18:1(11Z)) -> 1-octadec-11-enoyl-sn-glycerol 3-phosphate + Triacylglycerol (18:1(11Z)/18:1(11Z)/18:1(9Z))  (cytosol)
   Genes: Cre02.g106400.t1.1

107. phospholipid: diacylglycerol acyltransferase (18:1(9Z)) (PLDAGAT18111Z1819Z1819Z3)
   1-(11Z)-octadecenoyl,2-(9Z)-octadecenoyl-sn-glycerol 3-phosphate + 1,2-Diacyl-sn-glycerol (1-(11Z)-octadecenoyl,2-(9Z)-octadecenoyl, 18:1(11Z)/18:1(9Z)) -> 1-octadec-11-enoyl-sn-glycerol 3-phosphate + Triacylglycerol (18:1(11Z)/18:1(9Z)/18:1(9Z))  (cytosol)
   Genes: Cre02.g106400.t1.1

108. phospholipid: diacylglycerol acyltransferase (18:1(9Z)) (PLDAGAT1819Z18111Z1819Z3)
   1-(11Z)-octadecenoyl,2-(9Z)-octadecenoyl-sn-glycerol 3-phosphate + 1,2-Diacyl-sn-glycerol (1-(9Z)-octadecenoyl,2-(11Z)-octadecenoyl, 18:1(9Z)/18:1(11Z)) -> 1-octadec-11-enoyl-sn-glycerol 3-phosphate + Triacylglycerol (18:1(9Z)/18:1(11Z)/18:1(9Z))  (cytosol)
   Genes: Cre02.g106400.t1.1

109. triacylglycerol acylhydrolase (18:1(9Z)/18:1(11Z)/18:1(9Z)) (TAGAH1819Z18111Z1819Z)
   Triacylglycerol (18:1(9Z)/18:1(11Z)/18:1(9Z)) + H2O -> 1,2-Diacyl-sn-glycerol (1-(9Z)-octadecenoyl,2-(11Z)-octadecenoyl, 18:1(9Z)/18:1(11Z)) + octadecenoate (18:1(9Z)) + H+  (cytosol)
   Genes: Cre01.g002400.t1.1 or Cre03.g144524.t1.1 or Cre14.g611552.t1.1 or Cre14.g615550.t1.1 or Cre09.g391986.t1.1 or Cre03.g193500.t1.2 or Cre05.g234801.t1.1 or Cre06.g275150.t1.2 or Cre07.g325150.t1.1 or Cre12.g541352.t1.1 or Cre12.g541352.t2.1 or Cre12.g498750.t1.1 or Cre17.g698600.t1.1 or Cre17.g699100.t1.1 or Cre07.g322900.t1.1

110. acyl-CoA: diacylglycerol acyltransferase (16:0) (ACOADAGAT1819Z18111Z160)
   1,2-Diacyl-sn-glycerol (1-(9Z)-octadecenoyl,2-(11Z)-octadecenoyl, 18:1(9Z)/18:1(11Z)) + Palmitoyl-CoA (n-C16:0CoA) -> Triacylglycerol (18:1(9Z)/18:1(11Z)/16:0) + CoA  (cytosol)
   Genes: Cre01.g045903.t1.1 or Cre12.g557750.t1.1 or Cre03.g205050.t1.2 or Cre09.g386912.t1.1 or Cre06.g299050.t1.2 or Cre02.g079050.t1.1

111. triacylglycerol acylhydrolase (18:1(9Z)/18:1(11Z)/16:0) (TAGAH1819Z18111Z160)
   Triacylglycerol (18:1(9Z)/18:1(11Z)/16:0) + H2O -> 1,2-Diacyl-sn-glycerol (1-(9Z)-octadecenoyl,2-(11Z)-octadecenoyl, 18:1(9Z)/18:1(11Z)) + Hexadecanoate (n-C16:0) + H+  (cytosol)
   Genes: Cre01.g002400.t1.1 or Cre03.g144524.t1.1 or Cre14.g611552.t1.1 or Cre14.g615550.t1.1 or Cre09.g391986.t1.1 or Cre03.g193500.t1.2 or Cre05.g234801.t1.1 or Cre06.g275150.t1.2 or Cre07.g325150.t1.1 or Cre12.g541352.t1.1 or Cre12.g541352.t2.1 or Cre12.g498750.t1.1 or Cre17.g698600.t1.1 or Cre17.g699100.t1.1 or Cre07.g322900.t1.1

112. acyl-CoA: diacylglycerol acyltransferase (18:0) (ACOADAGAT1819Z18111Z180)
   1,2-Diacyl-sn-glycerol (1-(9Z)-octadecenoyl,2-(11Z)-octadecenoyl, 18:1(9Z)/18:1(11Z)) + octadecanoyl-coa -> Triacylglycerol (18:1(9Z)/18:1(11Z)/18:0) + CoA  (cytosol)
   Genes: Cre01.g045903.t1.1 or Cre12.g557750.t1.1 or Cre03.g205050.t1.2 or Cre09.g386912.t1.1 or Cre06.g299050.t1.2 or Cre02.g079050.t1.1

113. triacylglycerol acylhydrolase (18:1(9Z)/18:1(11Z)/18:0) (TAGAH1819Z18111Z180)
   Triacylglycerol (18:1(9Z)/18:1(11Z)/18:0) + H2O -> 1,2-Diacyl-sn-glycerol (1-(9Z)-octadecenoyl,2-(11Z)-octadecenoyl, 18:1(9Z)/18:1(11Z)) + octadecanoate (n-C18:0) + H+  (cytosol)
   Genes: Cre01.g002400.t1.1 or Cre03.g144524.t1.1 or Cre14.g611552.t1.1 or Cre14.g615550.t1.1 or Cre09.g391986.t1.1 or Cre03.g193500.t1.2 or Cre05.g234801.t1.1 or Cre06.g275150.t1.2 or Cre07.g325150.t1.1 or Cre12.g541352.t1.1 or Cre12.g541352.t2.1 or Cre12.g498750.t1.1 or Cre17.g698600.t1.1 or Cre17.g699100.t1.1 or Cre07.g322900.t1.1

114. acyl-CoA: diacylglycerol acyltransferase (18:1(11Z)) (ACOADAGAT1819Z18111Z18111Z)
   1,2-Diacyl-sn-glycerol (1-(9Z)-octadecenoyl,2-(11Z)-octadecenoyl, 18:1(9Z)/18:1(11Z)) + (11Z)-octadecenoyl-coa -> Triacylglycerol (18:1(9Z)/18:1(11Z)/18:1(11Z)) + CoA  (cytosol)
   Genes: Cre01.g045903.t1.1 or Cre12.g557750.t1.1 or Cre03.g205050.t1.2 or Cre09.g386912.t1.1 or Cre06.g299050.t1.2 or Cre02.g079050.t1.1

115. triacylglycerol acylhydrolase (18:1(9Z)/18:1(11Z)/18:1(11Z)) (TAGAH1819Z18111Z18111Z)
   Triacylglycerol (18:1(9Z)/18:1(11Z)/18:1(11Z)) + H2O -> 1,2-Diacyl-sn-glycerol (1-(9Z)-octadecenoyl,2-(11Z)-octadecenoyl, 18:1(9Z)/18:1(11Z)) + octadecenoate (18:1(11Z)) + H+  (cytosol)
   Genes: Cre01.g002400.t1.1 or Cre03.g144524.t1.1 or Cre14.g611552.t1.1 or Cre14.g615550.t1.1 or Cre09.g391986.t1.1 or Cre03.g193500.t1.2 or Cre05.g234801.t1.1 or Cre06.g275150.t1.2 or Cre07.g325150.t1.1 or Cre12.g541352.t1.1 or Cre12.g541352.t2.1 or Cre12.g498750.t1.1 or Cre17.g698600.t1.1 or Cre17.g699100.t1.1 or Cre07.g322900.t1.1

116. acyl-CoA: diacylglycerol acyltransferase (18:1(9Z)) (ACOADAGAT1819Z18111Z1819Z)
   1,2-Diacyl-sn-glycerol (1-(9Z)-octadecenoyl,2-(11Z)-octadecenoyl, 18:1(9Z)/18:1(11Z)) + (9Z)-octadecenoyl-coa -> Triacylglycerol (18:1(9Z)/18:1(11Z)/18:1(9Z)) + CoA  (cytosol)
   Genes: Cre01.g045903.t1.1 or Cre12.g557750.t1.1 or Cre03.g205050.t1.2 or Cre09.g386912.t1.1 or Cre06.g299050.t1.2 or Cre02.g079050.t1.1

117. acyl-CoA: diacylglycerol acyltransferase (18:3(5Z,9Z,12Z)) (ACOADAGAT1819Z18111Z1835Z9Z12Z)
   1,2-Diacyl-sn-glycerol (1-(9Z)-octadecenoyl,2-(11Z)-octadecenoyl, 18:1(9Z)/18:1(11Z)) + pinolenyl-coa -> Triacylglycerol (18:1(9Z)/18:1(11Z)/18:3(5Z,9Z,12Z)) + CoA  (cytosol)
   Genes: Cre01.g045903.t1.1 or Cre12.g557750.t1.1 or Cre03.g205050.t1.2 or Cre09.g386912.t1.1 or Cre06.g299050.t1.2 or Cre02.g079050.t1.1

118. triacylglycerol acylhydrolase (18:1(9Z)/18:1(11Z)/18:3(5Z,9Z,12Z)) (TAGAH1819Z18111Z1835Z9Z12Z)
   Triacylglycerol (18:1(9Z)/18:1(11Z)/18:3(5Z,9Z,12Z)) + H2O -> 1,2-Diacyl-sn-glycerol (1-(9Z)-octadecenoyl,2-(11Z)-octadecenoyl, 18:1(9Z)/18:1(11Z)) + pinolenic acid (18:3(5Z,9Z,12Z)) + H+  (cytosol)
   Genes: Cre01.g002400.t1.1 or Cre03.g144524.t1.1 or Cre14.g611552.t1.1 or Cre14.g615550.t1.1 or Cre09.g391986.t1.1 or Cre03.g193500.t1.2 or Cre05.g234801.t1.1 or Cre06.g275150.t1.2 or Cre07.g325150.t1.1 or Cre12.g541352.t1.1 or Cre12.g541352.t2.1 or Cre12.g498750.t1.1 or Cre17.g698600.t1.1 or Cre17.g699100.t1.1 or Cre07.g322900.t1.1

119. acyl-CoA: diacylglycerol acyltransferase (18:4(5Z,9Z,12Z,15Z)) (ACOADAGAT1819Z18111Z1845Z9Z12Z15Z)
   1,2-Diacyl-sn-glycerol (1-(9Z)-octadecenoyl,2-(11Z)-octadecenoyl, 18:1(9Z)/18:1(11Z)) + coniferonyl-coa -> Triacylglycerol (18:1(9Z)/18:1(11Z)/18:4(5Z,9Z,12Z,15Z)) + CoA  (cytosol)
   Genes: Cre01.g045903.t1.1 or Cre12.g557750.t1.1 or Cre03.g205050.t1.2 or Cre09.g386912.t1.1 or Cre06.g299050.t1.2 or Cre02.g079050.t1.1

120. triacylglycerol acylhydrolase (18:1(9Z)/18:1(11Z)/18:4(5Z,9Z,12Z,15Z)) (TAGAH1819Z18111Z1845Z9Z12Z15Z)
   Triacylglycerol (18:1(9Z)/18:1(11Z)/18:4(5Z,9Z,12Z,15Z)) + H2O -> 1,2-Diacyl-sn-glycerol (1-(9Z)-octadecenoyl,2-(11Z)-octadecenoyl, 18:1(9Z)/18:1(11Z)) + coniferonic acid (18:4(5Z,9Z,12Z,15Z))  (cytosol)
   Genes: Cre01.g002400.t1.1 or Cre03.g144524.t1.1 or Cre14.g611552.t1.1 or Cre14.g615550.t1.1 or Cre09.g391986.t1.1 or Cre03.g193500.t1.2 or Cre05.g234801.t1.1 or Cre06.g275150.t1.2 or Cre07.g325150.t1.1 or Cre12.g541352.t1.1 or Cre12.g541352.t2.1 or Cre12.g498750.t1.1 or Cre17.g698600.t1.1 or Cre17.g699100.t1.1 or Cre07.g322900.t1.1

121. betaine lipid synthase (3-amino-3-carboxypropyltransferase) (18:1(9Z)/18:1(11Z)) (ACPT1819Z18111Z)
   1,2-Diacyl-sn-glycerol (1-(9Z)-octadecenoyl,2-(11Z)-octadecenoyl, 18:1(9Z)/18:1(11Z)) + S-Adenosyl-L-methionine -> diacylglycerolhomoserine (18:1(9Z)/18:1(11Z)) + 5-Methylthioadenosine + H+  (cytosol)
   Genes: Cre07.g324200.t1.2

122. betaine lipid synthase (trimethylase) (18:1(9Z)/18:1(11Z)) (TM1819Z18111Z)
   diacylglycerolhomoserine (18:1(9Z)/18:1(11Z)) + 3 S-Adenosyl-L-methionine -> diacylglyceryl-N,N,N-trimethylhomoserine (18:1(9Z)/18:1(11Z)) + 3 S-Adenosyl-L-homocysteine + 3 H+  (cytosol)
   Genes: Cre07.g324200.t1.2

123. oleate desaturase (18:2(9Z,12Z)/18:1(11Z)) (DGTSDS1829Z12Z18111Z)
   diacylglyceryl-N,N,N-trimethylhomoserine (18:1(9Z)/18:1(11Z)) + O2 + 2 NADH -> diacylglyceryl-N,N,N-trimethylhomoserine (18:2(9Z,12Z)/18:1(11Z)) + 2 H2O + 2 NAD+  (cytosol)
   Genes: Cre13.g590500.t1.1 or Cre17.g711150.t1.2 or Cre06.g288650.t1.2

124. linoleate desaturase (18:3(9Z,12Z,15Z)/18:1(11Z)) (DGTSDS1839Z12Z15Z18111Z)
   diacylglyceryl-N,N,N-trimethylhomoserine (18:2(9Z,12Z)/18:1(11Z)) + O2 + 2 NADH -> diacylglyceryl-N,N,N-trimethylhomoserine (18:3(9Z,12Z,15Z)/18:1(11Z)) + 2 H2O + 2 NAD+  (cytosol)
   Genes: Cre01.g037600.t1.1 or Cre01.g037650.t1.2 or Cre01.g037700.t1.2 or Cre13.g590500.t1.1 or Cre17.g711150.t1.2 or Cre06.g288650.t1.2

125. 1,2-diacyl-sn-glycerol acylhydrolase (18:1(9Z)/18:1(11Z)) (DAGAH1819Z18111Z)
   1,2-Diacyl-sn-glycerol (1-(9Z)-octadecenoyl,2-(11Z)-octadecenoyl, 18:1(9Z)/18:1(11Z)) + H2O -> 1-monoacylglycerol (18:1(9Z)) + octadecenoate (18:1(11Z)) + H+  (cytosol)
   Genes: Cre01.g002400.t1.1 or Cre03.g144524.t1.1 or Cre14.g611552.t1.1 or Cre14.g615550.t1.1 or Cre09.g391986.t1.1 or Cre03.g193500.t1.2 or Cre05.g234801.t1.1 or Cre06.g275150.t1.2 or Cre07.g325150.t1.1 or Cre12.g541352.t1.1 or Cre12.g541352.t2.1 or Cre12.g498750.t1.1 or Cre17.g698600.t1.1 or Cre17.g699100.t1.1 or Cre07.g322900.t1.1

126. 1-acylglycerol acylhydrolase (18:1(9Z)) (MAGAH1819Z)
   1-monoacylglycerol (18:1(9Z)) + H2O -> Glycerol + octadecenoate (18:1(9Z)) + H+  (cytosol)
   Genes: Cre01.g028250.t1.2 or Cre01.g038900.t1.1

127. diacylglycerol kinase (18:1(9Z)/18:1(11Z)) (DAGK1819Z18111Z)
   ATP + 1,2-Diacyl-sn-glycerol (1-(9Z)-octadecenoyl,2-(11Z)-octadecenoyl, 18:1(9Z)/18:1(11Z)) -> ADP + 1-(9Z)-octadecenoyl,2-(11Z)-octadecenoyl-sn-glycerol 3-phosphate + H+  (cytosol)
   Genes: Cre07.g312400.t1.1 or Cre07.g325550.t1.1

128. phosphatidate phosphatase (18:1(9Z)/18:1(11Z)) (PAPA1819Z18111Z)
   1-(9Z)-octadecenoyl,2-(11Z)-octadecenoyl-sn-glycerol 3-phosphate + H2O -> 1,2-Diacyl-sn-glycerol (1-(9Z)-octadecenoyl,2-(11Z)-octadecenoyl, 18:1(9Z)/18:1(11Z)) + Phosphate  (cytosol)

129. phospholipid: diacylglycerol acyltransferase (16:0) (PLDAGAT1819Z18111Z1601)
   1-(11Z)-octadecenoyl,2-hexadecanoyl-sn-glycerol 3-phosphate + 1,2-Diacyl-sn-glycerol (1-(9Z)-octadecenoyl,2-(11Z)-octadecenoyl, 18:1(9Z)/18:1(11Z)) -> 1-octadec-11-enoyl-sn-glycerol 3-phosphate + Triacylglycerol (18:1(9Z)/18:1(11Z)/16:0)  (cytosol)
   Genes: Cre02.g106400.t1.1

130. phospholipid: diacylglycerol acyltransferase (16:0) (PLDAGAT1819Z18111Z1602)
   1-(9Z)-octadecenoyl,2-hexadecanoyl-sn-glycerol 3-phosphate + 1,2-Diacyl-sn-glycerol (1-(9Z)-octadecenoyl,2-(11Z)-octadecenoyl, 18:1(9Z)/18:1(11Z)) -> 1-octadec-9-enoyl-sn-glycerol 3-phosphate + Triacylglycerol (18:1(9Z)/18:1(11Z)/16:0)  (cytosol)
   Genes: Cre02.g106400.t1.1

131. 1-octadec-9-enoyl-sn-glycerol 3-phosphateO-acyltransferase (n-C16:0) (CoA substrate) (AGPATCOA1819Z160)
   1-octadec-9-enoyl-sn-glycerol 3-phosphate + Palmitoyl-CoA (n-C16:0CoA) -> CoA + 1-(9Z)-octadecenoyl,2-hexadecanoyl-sn-glycerol 3-phosphate  (cytosol)
   Genes: Cre09.g398289.t1.1

132. phospholipid: diacylglycerol acyltransferase (16:0) (PLDAGAT16018111Z1602)
   1-(9Z)-octadecenoyl,2-hexadecanoyl-sn-glycerol 3-phosphate + 1,2-Diacyl-sn-glycerol (1-hexadecanoyl,2-(11Z)-octadecenoyl, 16:0/18:1(11Z)) -> 1-octadec-9-enoyl-sn-glycerol 3-phosphate + Triacylglycerol (16:0/18:1(11Z)/16:0)  (cytosol)
   Genes: Cre02.g106400.t1.1

133. 1-octadec-9-enoyl-sn-glycerol 3-phosphateO-acyltransferase ((11Z)-C18:1) (CoA substrate) (AGPATCOA1819Z18111Z)
   1-octadec-9-enoyl-sn-glycerol 3-phosphate + (11Z)-octadecenoyl-coa -> CoA + 1-(9Z)-octadecenoyl,2-(11Z)-octadecenoyl-sn-glycerol 3-phosphate  (cytosol)
   Genes: Cre09.g398289.t1.1

134. phospholipid: diacylglycerol acyltransferase (18:1(11Z)) (PLDAGAT16018111Z18111Z3)
   1-(9Z)-octadecenoyl,2-(11Z)-octadecenoyl-sn-glycerol 3-phosphate + 1,2-Diacyl-sn-glycerol (1-hexadecanoyl,2-(11Z)-octadecenoyl, 16:0/18:1(11Z)) -> 1-octadec-9-enoyl-sn-glycerol 3-phosphate + Triacylglycerol (16:0/18:1(11Z)/18:1(11Z))  (cytosol)
   Genes: Cre02.g106400.t1.1

135. 1-octadec-9-enoyl-sn-glycerol 3-phosphateO-acyltransferase ((9Z)-C18:1) (CoA substrate) (AGPATCOA1819Z1819Z)
   1-octadec-9-enoyl-sn-glycerol 3-phosphate + (9Z)-octadecenoyl-coa -> CoA + 1,2-di-(9Z)-octadecenoyl-sn-glycerol 3-phosphate  (cytosol)
   Genes: Cre09.g398289.t1.1

136. phosphatidate phosphatase (18:1(9Z)/18:1(9Z)) (PAPA1819Z1819Z)
   1,2-di-(9Z)-octadecenoyl-sn-glycerol 3-phosphate + H2O -> 1,2-Diacyl-sn-glycerol (1,2-di-(9Z)-octadecenoyl, 18:1(9Z)/18:1(9Z)) + Phosphate  (cytosol)

137. acyl-CoA: diacylglycerol acyltransferase (16:0) (ACOADAGAT1819Z1819Z160)
   1,2-Diacyl-sn-glycerol (1,2-di-(9Z)-octadecenoyl, 18:1(9Z)/18:1(9Z)) + Palmitoyl-CoA (n-C16:0CoA) -> Triacylglycerol (18:1(9Z)/18:1(9Z)/16:0) + CoA  (cytosol)
   Genes: Cre01.g045903.t1.1 or Cre12.g557750.t1.1 or Cre03.g205050.t1.2 or Cre09.g386912.t1.1 or Cre06.g299050.t1.2 or Cre02.g079050.t1.1

138. triacylglycerol acylhydrolase (18:1(9Z)/18:1(9Z)/16:0) (TAGAH1819Z1819Z160)
   Triacylglycerol (18:1(9Z)/18:1(9Z)/16:0) + H2O -> 1,2-Diacyl-sn-glycerol (1,2-di-(9Z)-octadecenoyl, 18:1(9Z)/18:1(9Z)) + Hexadecanoate (n-C16:0) + H+  (cytosol)
   Genes: Cre01.g002400.t1.1 or Cre03.g144524.t1.1 or Cre14.g611552.t1.1 or Cre14.g615550.t1.1 or Cre09.g391986.t1.1 or Cre03.g193500.t1.2 or Cre05.g234801.t1.1 or Cre06.g275150.t1.2 or Cre07.g325150.t1.1 or Cre12.g541352.t1.1 or Cre12.g541352.t2.1 or Cre12.g498750.t1.1 or Cre17.g698600.t1.1 or Cre17.g699100.t1.1 or Cre07.g322900.t1.1

139. acyl-CoA: diacylglycerol acyltransferase (18:0) (ACOADAGAT1819Z1819Z180)
   1,2-Diacyl-sn-glycerol (1,2-di-(9Z)-octadecenoyl, 18:1(9Z)/18:1(9Z)) + octadecanoyl-coa -> Triacylglycerol (18:1(9Z)/18:1(9Z)/18:0) + CoA  (cytosol)
   Genes: Cre01.g045903.t1.1 or Cre12.g557750.t1.1 or Cre03.g205050.t1.2 or Cre09.g386912.t1.1 or Cre06.g299050.t1.2 or Cre02.g079050.t1.1

140. triacylglycerol acylhydrolase (18:1(9Z)/18:1(9Z)/18:0) (TAGAH1819Z1819Z180)
   Triacylglycerol (18:1(9Z)/18:1(9Z)/18:0) + H2O -> 1,2-Diacyl-sn-glycerol (1,2-di-(9Z)-octadecenoyl, 18:1(9Z)/18:1(9Z)) + octadecanoate (n-C18:0) + H+  (cytosol)
   Genes: Cre01.g002400.t1.1 or Cre03.g144524.t1.1 or Cre14.g611552.t1.1 or Cre14.g615550.t1.1 or Cre09.g391986.t1.1 or Cre03.g193500.t1.2 or Cre05.g234801.t1.1 or Cre06.g275150.t1.2 or Cre07.g325150.t1.1 or Cre12.g541352.t1.1 or Cre12.g541352.t2.1 or Cre12.g498750.t1.1 or Cre17.g698600.t1.1 or Cre17.g699100.t1.1 or Cre07.g322900.t1.1

141. acyl-CoA: diacylglycerol acyltransferase (18:1(11Z)) (ACOADAGAT1819Z1819Z18111Z)
   1,2-Diacyl-sn-glycerol (1,2-di-(9Z)-octadecenoyl, 18:1(9Z)/18:1(9Z)) + (11Z)-octadecenoyl-coa -> Triacylglycerol (18:1(9Z)/18:1(9Z)/18:1(11Z)) + CoA  (cytosol)
   Genes: Cre01.g045903.t1.1 or Cre12.g557750.t1.1 or Cre03.g205050.t1.2 or Cre09.g386912.t1.1 or Cre06.g299050.t1.2 or Cre02.g079050.t1.1

142. triacylglycerol acylhydrolase (18:1(9Z)/18:1(9Z)/18:1(11Z)) (TAGAH1819Z1819Z18111Z)
   Triacylglycerol (18:1(9Z)/18:1(9Z)/18:1(11Z)) + H2O -> 1,2-Diacyl-sn-glycerol (1,2-di-(9Z)-octadecenoyl, 18:1(9Z)/18:1(9Z)) + octadecenoate (18:1(11Z)) + H+  (cytosol)
   Genes: Cre01.g002400.t1.1 or Cre03.g144524.t1.1 or Cre14.g611552.t1.1 or Cre14.g615550.t1.1 or Cre09.g391986.t1.1 or Cre03.g193500.t1.2 or Cre05.g234801.t1.1 or Cre06.g275150.t1.2 or Cre07.g325150.t1.1 or Cre12.g541352.t1.1 or Cre12.g541352.t2.1 or Cre12.g498750.t1.1 or Cre17.g698600.t1.1 or Cre17.g699100.t1.1 or Cre07.g322900.t1.1

143. acyl-CoA: diacylglycerol acyltransferase (18:1(9Z)) (ACOADAGAT1819Z1819Z1819Z)
   1,2-Diacyl-sn-glycerol (1,2-di-(9Z)-octadecenoyl, 18:1(9Z)/18:1(9Z)) + (9Z)-octadecenoyl-coa -> Triacylglycerol (18:1(9Z)/18:1(9Z)/18:1(9Z)) + CoA  (cytosol)
   Genes: Cre01.g045903.t1.1 or Cre12.g557750.t1.1 or Cre03.g205050.t1.2 or Cre09.g386912.t1.1 or Cre06.g299050.t1.2 or Cre02.g079050.t1.1

144. triacylglycerol acylhydrolase (18:1(9Z)/18:1(9Z)/18:1(9Z)) (TAGAH1819Z1819Z1819Z)
   Triacylglycerol (18:1(9Z)/18:1(9Z)/18:1(9Z)) + H2O -> 1,2-Diacyl-sn-glycerol (1,2-di-(9Z)-octadecenoyl, 18:1(9Z)/18:1(9Z)) + octadecenoate (18:1(9Z)) + H+  (cytosol)
   Genes: Cre01.g002400.t1.1 or Cre03.g144524.t1.1 or Cre14.g611552.t1.1 or Cre14.g615550.t1.1 or Cre09.g391986.t1.1 or Cre03.g193500.t1.2 or Cre05.g234801.t1.1 or Cre06.g275150.t1.2 or Cre07.g325150.t1.1 or Cre12.g541352.t1.1 or Cre12.g541352.t2.1 or Cre12.g498750.t1.1 or Cre17.g698600.t1.1 or Cre17.g699100.t1.1 or Cre07.g322900.t1.1

145. acyl-CoA: diacylglycerol acyltransferase (18:3(5Z,9Z,12Z)) (ACOADAGAT1819Z1819Z1835Z9Z12Z)
   1,2-Diacyl-sn-glycerol (1,2-di-(9Z)-octadecenoyl, 18:1(9Z)/18:1(9Z)) + pinolenyl-coa -> Triacylglycerol (18:1(9Z)/18:1(9Z)/18:3(5Z,9Z,12Z)) + CoA  (cytosol)
   Genes: Cre01.g045903.t1.1 or Cre12.g557750.t1.1 or Cre03.g205050.t1.2 or Cre09.g386912.t1.1 or Cre06.g299050.t1.2 or Cre02.g079050.t1.1

146. triacylglycerol acylhydrolase (18:1(9Z)/18:1(9Z)/18:3(5Z,9Z,12Z)) (TAGAH1819Z1819Z1835Z9Z12Z)
   Triacylglycerol (18:1(9Z)/18:1(9Z)/18:3(5Z,9Z,12Z)) + H2O -> 1,2-Diacyl-sn-glycerol (1,2-di-(9Z)-octadecenoyl, 18:1(9Z)/18:1(9Z)) + pinolenic acid (18:3(5Z,9Z,12Z)) + H+  (cytosol)
   Genes: Cre01.g002400.t1.1 or Cre03.g144524.t1.1 or Cre14.g611552.t1.1 or Cre14.g615550.t1.1 or Cre09.g391986.t1.1 or Cre03.g193500.t1.2 or Cre05.g234801.t1.1 or Cre06.g275150.t1.2 or Cre07.g325150.t1.1 or Cre12.g541352.t1.1 or Cre12.g541352.t2.1 or Cre12.g498750.t1.1 or Cre17.g698600.t1.1 or Cre17.g699100.t1.1 or Cre07.g322900.t1.1

147. acyl-CoA: diacylglycerol acyltransferase (18:4(5Z,9Z,12Z,15Z)) (ACOADAGAT1819Z1819Z1845Z9Z12Z15Z)
   1,2-Diacyl-sn-glycerol (1,2-di-(9Z)-octadecenoyl, 18:1(9Z)/18:1(9Z)) + coniferonyl-coa -> Triacylglycerol (18:1(9Z)/18:1(9Z)/18:4(5Z,9Z,12Z,15Z)) + CoA  (cytosol)
   Genes: Cre01.g045903.t1.1 or Cre12.g557750.t1.1 or Cre03.g205050.t1.2 or Cre09.g386912.t1.1 or Cre06.g299050.t1.2 or Cre02.g079050.t1.1

148. triacylglycerol acylhydrolase (18:1(9Z)/18:1(9Z)/18:4(5Z,9Z,12Z,15Z)) (TAGAH1819Z1819Z1845Z9Z12Z15Z)
   Triacylglycerol (18:1(9Z)/18:1(9Z)/18:4(5Z,9Z,12Z,15Z)) + H2O -> 1,2-Diacyl-sn-glycerol (1,2-di-(9Z)-octadecenoyl, 18:1(9Z)/18:1(9Z)) + coniferonic acid (18:4(5Z,9Z,12Z,15Z))  (cytosol)
   Genes: Cre01.g002400.t1.1 or Cre03.g144524.t1.1 or Cre14.g611552.t1.1 or Cre14.g615550.t1.1 or Cre09.g391986.t1.1 or Cre03.g193500.t1.2 or Cre05.g234801.t1.1 or Cre06.g275150.t1.2 or Cre07.g325150.t1.1 or Cre12.g541352.t1.1 or Cre12.g541352.t2.1 or Cre12.g498750.t1.1 or Cre17.g698600.t1.1 or Cre17.g699100.t1.1 or Cre07.g322900.t1.1

149. betaine lipid synthase (3-amino-3-carboxypropyltransferase) (18:1(9Z)/18:1(9Z)) (ACPT1819Z1819Z)
   1,2-Diacyl-sn-glycerol (1,2-di-(9Z)-octadecenoyl, 18:1(9Z)/18:1(9Z)) + S-Adenosyl-L-methionine -> diacylglycerolhomoserine (18:1(9Z)/18:1(9Z)) + 5-Methylthioadenosine + H+  (cytosol)
   Genes: Cre07.g324200.t1.2

150. betaine lipid synthase (trimethylase) (18:1(9Z)/18:1(9Z)) (TM1819Z1819Z)
   diacylglycerolhomoserine (18:1(9Z)/18:1(9Z)) + 3 S-Adenosyl-L-methionine -> diacylglyceryl-N,N,N-trimethylhomoserine (18:1(9Z)/18:1(9Z)) + 3 S-Adenosyl-L-homocysteine + 3 H+  (cytosol)
   Genes: Cre07.g324200.t1.2

151. oleate desaturase (18:1(9Z)/18:2(9Z,12Z)) (DGTS) (DGTSDS1819Z1829Z12Z)
   diacylglyceryl-N,N,N-trimethylhomoserine (18:1(9Z)/18:1(9Z)) + O2 + 2 NADH -> diacylglyceryl-N,N,N-trimethylhomoserine (18:1(9Z)/18:2(9Z,12Z)) + 2 H2O + 2 NAD+  (cytosol)
   Genes: Cre13.g590500.t1.1 or Cre17.g711150.t1.2 or Cre06.g288650.t1.2

152. delta5 desaturase (18:1(9Z)/18:3(5Z,9Z,12Z)) (DGTS) (DGTSD5DS1819Z1835Z9Z12Z)
   diacylglyceryl-N,N,N-trimethylhomoserine (18:1(9Z)/18:2(9Z,12Z)) + O2 + 2 NADH -> diacylglyceryl-N,N,N-trimethylhomoserine (18:1(9Z)/18:3(5Z,9Z,12Z)) + 2 H2O + 2 NAD+  (cytosol)
   Genes: Cre10.g453600.t1.2 or Cre10.g453600.t2.1 or Cre13.g590500.t1.1 or Cre17.g711150.t1.2 or Cre06.g288650.t1.2

153. linoleate desaturase (18:1(9Z)/18:4(5Z,9Z,12Z,15Z)) (DGTS) (DGTSDS1819Z1845Z9Z12Z15Z)
   diacylglyceryl-N,N,N-trimethylhomoserine (18:1(9Z)/18:3(5Z,9Z,12Z)) + O2 + 2 NADH -> diacylglyceryl-N,N,N-trimethylhomoserine (18:1(9Z)/18:4(5Z,9Z,12Z,15Z)) + 2 H2O + 2 NAD+  (cytosol)
   Genes: Cre01.g037600.t1.1 or Cre01.g037650.t1.2 or Cre01.g037700.t1.2 or Cre13.g590500.t1.1 or Cre17.g711150.t1.2 or Cre06.g288650.t1.2

154. linoleate desaturase (18:2(9Z,12Z)/18:4(5Z,9Z,12Z,15Z)) (DGTSDS1829Z12Z1845Z9Z12Z15Z1)
   diacylglyceryl-N,N,N-trimethylhomoserine (18:1(9Z)/18:4(5Z,9Z,12Z,15Z)) + O2 + 2 NADH -> diacylglyceryl-N,N,N-trimethylhomoserine (18:2(9Z,12Z)/18:4(5Z,9Z,12Z,15Z)) + 2 H2O + 2 NAD+  (cytosol)
   Genes: Cre01.g037600.t1.1 or Cre01.g037650.t1.2 or Cre01.g037700.t1.2 or Cre13.g590500.t1.1 or Cre17.g711150.t1.2 or Cre06.g288650.t1.2

155. linoleate desaturase (18:3(9Z,12Z,15Z)/18:4(5Z,9Z,12Z,15Z)) (DGTSDS1839Z12Z15Z1845Z9Z12Z15Z1)
   diacylglyceryl-N,N,N-trimethylhomoserine (18:2(9Z,12Z)/18:4(5Z,9Z,12Z,15Z)) + O2 + 2 NADH -> diacylglyceryl-N,N,N-trimethylhomoserine (18:3(9Z,12Z,15Z)/18:4(5Z,9Z,12Z,15Z)) + 2 H2O + 2 NAD+  (cytosol)
   Genes: Cre01.g037600.t1.1 or Cre01.g037650.t1.2 or Cre01.g037700.t1.2 or Cre13.g590500.t1.1 or Cre17.g711150.t1.2 or Cre06.g288650.t1.2

156. oleate desaturase (18:2(9Z,12Z)/18:3(5Z,9Z,12Z)) (DGTS) (DGTSDS1829Z12Z1835Z9Z12Z)
   diacylglyceryl-N,N,N-trimethylhomoserine (18:1(9Z)/18:3(5Z,9Z,12Z)) + O2 + 2 NADH -> diacylglyceryl-N,N,N-trimethylhomoserine (18:2(9Z,12Z)/18:3(5Z,9Z,12Z)) + 2 H2O + 2 NAD+  (cytosol)
   Genes: Cre13.g590500.t1.1 or Cre17.g711150.t1.2 or Cre06.g288650.t1.2

157. oleate desaturase (18:2(9Z,12Z)/18:4(5Z,9Z,12Z,15Z)) (DGTSDS1829Z12Z1845Z9Z12Z15Z2)
   diacylglyceryl-N,N,N-trimethylhomoserine (18:2(9Z,12Z)/18:3(5Z,9Z,12Z)) + O2 + 2 NADH -> diacylglyceryl-N,N,N-trimethylhomoserine (18:2(9Z,12Z)/18:4(5Z,9Z,12Z,15Z)) + 2 H2O + 2 NAD+  (cytosol)
   Genes: Cre13.g590500.t1.1 or Cre17.g711150.t1.2 or Cre06.g288650.t1.2

158. linoleate desaturase (18:3(9Z,12Z,15Z)/18:3(5Z,9Z,12Z)) (DGTSDS1839Z12Z15Z1835Z9Z12Z)
   diacylglyceryl-N,N,N-trimethylhomoserine (18:2(9Z,12Z)/18:3(5Z,9Z,12Z)) + O2 + 2 NADH -> diacylglyceryl-N,N,N-trimethylhomoserine (18:3(9Z,12Z,15Z)/18:3(5Z,9Z,12Z)) + 2 H2O + 2 NAD+  (cytosol)
   Genes: Cre01.g037600.t1.1 or Cre01.g037650.t1.2 or Cre01.g037700.t1.2 or Cre13.g590500.t1.1 or Cre17.g711150.t1.2 or Cre06.g288650.t1.2

159. linoleate desaturase (18:3(9Z,12Z,15Z)/18:4(5Z,9Z,12Z,15Z)) (DGTSDS1839Z12Z15Z1845Z9Z12Z15Z2)
   diacylglyceryl-N,N,N-trimethylhomoserine (18:3(9Z,12Z,15Z)/18:3(5Z,9Z,12Z)) + O2 + 2 NADH -> diacylglyceryl-N,N,N-trimethylhomoserine (18:3(9Z,12Z,15Z)/18:4(5Z,9Z,12Z,15Z)) + 2 H2O + 2 NAD+  (cytosol)
   Genes: Cre01.g037600.t1.1 or Cre01.g037650.t1.2 or Cre01.g037700.t1.2 or Cre13.g590500.t1.1 or Cre17.g711150.t1.2 or Cre06.g288650.t1.2

160. oleate desaturase (18:2(9Z,12Z)/18:2(9Z,12Z)) (DGTSDS1829Z12Z1829Z12Z2)
   diacylglyceryl-N,N,N-trimethylhomoserine (18:1(9Z)/18:2(9Z,12Z)) + O2 + 2 NADH -> diacylglyceryl-N,N,N-trimethylhomoserine (18:2(9Z,12Z)/18:2(9Z,12Z)) + 2 H2O + 2 NAD+  (cytosol)
   Genes: Cre13.g590500.t1.1 or Cre17.g711150.t1.2 or Cre06.g288650.t1.2

161. delta5 desaturase (18:2(9Z,12Z)/18:3(5Z,9Z,12Z)) (DGTSD5DS1829Z12Z1835Z9Z12Z)
   diacylglyceryl-N,N,N-trimethylhomoserine (18:2(9Z,12Z)/18:2(9Z,12Z)) + O2 + 2 NADH -> diacylglyceryl-N,N,N-trimethylhomoserine (18:2(9Z,12Z)/18:3(5Z,9Z,12Z)) + 2 H2O + 2 NAD+  (cytosol)
   Genes: Cre10.g453600.t1.2 or Cre10.g453600.t2.1 or Cre13.g590500.t1.1 or Cre17.g711150.t1.2 or Cre06.g288650.t1.2

162. oleate desaturase (18:2(9Z,12Z)/18:1(9Z)) (DGTSDS1829Z12Z1819Z)
   diacylglyceryl-N,N,N-trimethylhomoserine (18:1(9Z)/18:1(9Z)) + O2 + 2 NADH -> diacylglyceryl-N,N,N-trimethylhomoserine (18:2(9Z,12Z)/18:1(9Z)) + 2 H2O + 2 NAD+  (cytosol)
   Genes: Cre13.g590500.t1.1 or Cre17.g711150.t1.2 or Cre06.g288650.t1.2

163. oleate desaturase (18:2(9Z,12Z)/18:2(9Z,12Z)) (DGTSDS1829Z12Z1829Z12Z1)
   diacylglyceryl-N,N,N-trimethylhomoserine (18:2(9Z,12Z)/18:1(9Z)) + O2 + 2 NADH -> diacylglyceryl-N,N,N-trimethylhomoserine (18:2(9Z,12Z)/18:2(9Z,12Z)) + 2 H2O + 2 NAD+  (cytosol)
   Genes: Cre13.g590500.t1.1 or Cre17.g711150.t1.2 or Cre06.g288650.t1.2

164. linoleate desaturase (18:3(9Z,12Z,15Z)/18:1(9Z)) (DGTSDS1839Z12Z15Z1819Z)
   diacylglyceryl-N,N,N-trimethylhomoserine (18:2(9Z,12Z)/18:1(9Z)) + O2 + 2 NADH -> diacylglyceryl-N,N,N-trimethylhomoserine (18:3(9Z,12Z,15Z)/18:1(9Z)) + 2 H2O + 2 NAD+  (cytosol)
   Genes: Cre01.g037600.t1.1 or Cre01.g037650.t1.2 or Cre01.g037700.t1.2 or Cre13.g590500.t1.1 or Cre17.g711150.t1.2 or Cre06.g288650.t1.2

165. 1,2-diacyl-sn-glycerol acylhydrolase (18:1(9Z)/18:1(9Z)) (DAGAH1819Z1819Z)
   1,2-Diacyl-sn-glycerol (1,2-di-(9Z)-octadecenoyl, 18:1(9Z)/18:1(9Z)) + H2O -> 1-monoacylglycerol (18:1(9Z)) + octadecenoate (18:1(9Z)) + H+  (cytosol)
   Genes: Cre01.g002400.t1.1 or Cre03.g144524.t1.1 or Cre14.g611552.t1.1 or Cre14.g615550.t1.1 or Cre09.g391986.t1.1 or Cre03.g193500.t1.2 or Cre05.g234801.t1.1 or Cre06.g275150.t1.2 or Cre07.g325150.t1.1 or Cre12.g541352.t1.1 or Cre12.g541352.t2.1 or Cre12.g498750.t1.1 or Cre17.g698600.t1.1 or Cre17.g699100.t1.1 or Cre07.g322900.t1.1

166. diacylglycerol kinase (18:1(9Z)/18:1(9Z)) (DAGK1819Z1819Z)
   ATP + 1,2-Diacyl-sn-glycerol (1,2-di-(9Z)-octadecenoyl, 18:1(9Z)/18:1(9Z)) -> ADP + 1,2-di-(9Z)-octadecenoyl-sn-glycerol 3-phosphate + H+  (cytosol)
   Genes: Cre07.g312400.t1.1 or Cre07.g325550.t1.1

167. phospholipid: diacylglycerol acyltransferase (18:1(9Z)) (PLDAGAT16018111Z1819Z4)
   1,2-di-(9Z)-octadecenoyl-sn-glycerol 3-phosphate + 1,2-Diacyl-sn-glycerol (1-hexadecanoyl,2-(11Z)-octadecenoyl, 16:0/18:1(11Z)) -> 1-octadec-9-enoyl-sn-glycerol 3-phosphate + Triacylglycerol (16:0/18:1(11Z)/18:1(9Z))  (cytosol)
   Genes: Cre02.g106400.t1.1

168. phospholipid: diacylglycerol acyltransferase (18:1(9Z)) (PLDAGAT1601819Z1819Z4)
   1,2-di-(9Z)-octadecenoyl-sn-glycerol 3-phosphate + 1,2-Diacyl-sn-glycerol (1-hexadecanoyl,2-(9Z)-octadecenoyl, 16:0/18:1(9Z)) -> 1-octadec-9-enoyl-sn-glycerol 3-phosphate + Triacylglycerol (16:0/18:1(9Z)/18:1(9Z))  (cytosol)
   Genes: Cre02.g106400.t1.1

169. phospholipid: diacylglycerol acyltransferase (18:1(9Z)) (PLDAGAT1801819Z1819Z4)
   1,2-di-(9Z)-octadecenoyl-sn-glycerol 3-phosphate + 1,2-Diacyl-sn-glycerol (1-octadecanoyl,2-(9Z)-octadecenoyl, 18:0/18:1(9Z)) -> 1-octadec-9-enoyl-sn-glycerol 3-phosphate + Triacylglycerol (18:0/18:1(9Z)/18:1(9Z))  (cytosol)
   Genes: Cre02.g106400.t1.1

170. phospholipid: diacylglycerol acyltransferase (18:1(9Z)) (PLDAGAT18111Z18111Z1819Z4)
   1,2-di-(9Z)-octadecenoyl-sn-glycerol 3-phosphate + 1,2-Diacyl-sn-glycerol (1,2-di-(11Z)-octadecenoyl, 18:1(11Z)/18:1(11Z)) -> 1-octadec-9-enoyl-sn-glycerol 3-phosphate + Triacylglycerol (18:1(11Z)/18:1(11Z)/18:1(9Z))  (cytosol)
   Genes: Cre02.g106400.t1.1

171. phospholipid: diacylglycerol acyltransferase (18:1(9Z)) (PLDAGAT18111Z1819Z1819Z4)
   1,2-di-(9Z)-octadecenoyl-sn-glycerol 3-phosphate + 1,2-Diacyl-sn-glycerol (1-(11Z)-octadecenoyl,2-(9Z)-octadecenoyl, 18:1(11Z)/18:1(9Z)) -> 1-octadec-9-enoyl-sn-glycerol 3-phosphate + Triacylglycerol (18:1(11Z)/18:1(9Z)/18:1(9Z))  (cytosol)
   Genes: Cre02.g106400.t1.1

172. phospholipid: diacylglycerol acyltransferase (18:1(9Z)) (PLDAGAT1819Z18111Z1819Z4)
   1,2-di-(9Z)-octadecenoyl-sn-glycerol 3-phosphate + 1,2-Diacyl-sn-glycerol (1-(9Z)-octadecenoyl,2-(11Z)-octadecenoyl, 18:1(9Z)/18:1(11Z)) -> 1-octadec-9-enoyl-sn-glycerol 3-phosphate + Triacylglycerol (18:1(9Z)/18:1(11Z)/18:1(9Z))  (cytosol)
   Genes: Cre02.g106400.t1.1